Bacteroides thetaiotaomicron VPI-5482 (cgj-tang/MAMBO_MCMC_run): Exchange and demand reactions
Organism: Bacteroides thetaiotaomicron
124 reactions.

Boundary reactions, extracellular, leaves the system: (S)-propane-1,2-diol; 4-Aminobutanoate; N-acetyl-D-galactosamine; Arsenobetaine; Cob(II)alamin; Cadmium; N,N-diacetylchitobiose; carbon dioxide; chromate; crotonobetaine; Deoxyinosine; Deoxyuridine; galactitol; D-Galacturonate; gamma-butyrobetaine; glycolaldehyde; D-glucuronate; glycine betaine; Hg2+; indole-3-acetate; Inosine; Isobutyrate, 2-Methylpropanoate; 3-Deoxy-D-manno-2-octulosonate; (R)-lactate; (S)-lactate; maltotriose; mannotriose (beta-1,4); Ammonium; O2; phenylacetate; propionate; Diphosphate; Stachyose; Succinate.

Boundary reactions, extracellular, both ways: 2-Oxobutanoate; acetate; N-acetyl-D-glucosamine; N-acetylneuraminate; Adenosine; Adenosylcobalamin; Amylopectin, 900 repeat units; amylose (n=300 repeat units, alpha-1,4-glc); L-arabinose; Arabinan, polymer of 1,5-a-L-linked arabinofuranose units substituted by 1,3 or 1,2 linked branches, MW ~ 15000 Da (REF: www.meg... <Preview truncated at 128 characters>; Larch arabinogalactan, gal/ara 6:1, small amount of glcur, MW ~ 116000; L-argininium(1+); L-asparagine; Biotin; calcium(2+); Cob(I)alamin; L-cysteinylglycine; Citrate; Chloride; Co2+; Cu2+; Cytidine; 2-deoxyadenosine; Deoxycytidine; laurate; Dextran 40, 1,6-alpha-D-Glucan; Deoxyguanosine; Fe2+; Fe3+; Formate; D-Fructose; L-fucose; D-Galactose; D-Glucosamine; D-glucose; L-glutamate(1-); Guanosine; proton; Hydrogen; Water; Hydrogen sulfide; Hexadecanoate (n-C16:0); Homogalacturonan, 100 galacturonate residues. Assumed to be methylated/ acetylated in every 5th residue. Citrus HG consists of 7... <Preview truncated at 128 characters>; Indole; Chicory inulin, 30 monosaccharide units (29 fru, 1 glc) on average; potassium; Kestopentaose (4 fru, 1 glc inulin-type fructo-oligosaccharide); Lactose; L-leucine; Levan, 1000 fructose units; L-lysinium(1+); Maltose; D-Mannose; Melibiose; methanol; magnesium; Mn2+; Sodium; Nicotinate; Nitrite; octadecanoate (n-C18:0); pectins; L-phenylalanine; Protoheme; hydrogenphosphate; L-proline; Putrescine; pullulan (n=1200 repeat units, alpha-1,4 and alph-1,6 bounds); Ubiquinone-8; Raffinose; Potato rhamnogalacturonan I, MW assumed ~200000, 62 galur, 20 rmn, 12 gal, 3 arab-L, 1 xyl-D (www.megazyme.com, PMID: 16661590); D-ribose; L-Rhamnose; L-serine; sulfate; Spermidine; starch, structure 1 (1,6-{7[1,4-Glc], 4[1,4-Glc]}); Sucrose; L-threonine; Thymidine; Trehalose; L-tryptophan; tetradecanoate (n-C14:0); uracil; Uridine; L-valine; Xanthine; aldehydo-D-xylose; Zinc.

Boundary reactions, cytosol, leaves the system: Produced biomass.